One subsystem of Fischerella-sp-NIES-3754 (paromita98/RECONSTRUCTION-OF-GENOME-SCALE-METABOLIC-MODEL), a genome-scale metabolic model of an organism or community that the file does not name: 28 reactions.

1. Glycerol:NAD+ oxidoreductase, EC 1.1.1.1
   NAD + Glycerol <-> H+ + NADH + D-Glyceraldehyde  (cytosol)

2. Glycerol:NADP+ oxidoreductase, EC 1.1.1.21, 1.1.1.139
   NADP + Glycerol <-> H+ + NADPH + D-Glyceraldehyde  (cytosol)

3. Xylitol:NADP+ oxidoreductase, EC 1.1.1.21, 1.1.1.139
   NADP + Xylitol <-> H+ + NADPH + Xylose  (cytosol)

4. L-Arabitol:NAD+ 1-oxidoreductase, EC 1.1.1.21, 1.1.1.139
   NAD + L-Lyxitol <-> H+ + NADH + L-Arabinose  (cytosol)

5. L-Arabitol:NADP+ 1-oxidoreductase, EC 1.1.1.21, 1.1.1.139
   NADP + L-Lyxitol <-> H+ + NADPH + L-Arabinose  (cytosol)

6. D-Glucitol:NADP+ 1-oxidoreductase, EC 1.1.1.21, 1.1.1.139
   NADP + Sorbitol <-> H+ + D-Glucose + NADPH  (cytosol)

7. L-arabinitol:NAD+ 4-oxidoreductase (L-xylulose-forming), EC 1.1.1.12
   NAD + L-Lyxitol <-> H+ + NADH + L-Lyxulose  (cytosol)

8. Xylitol:NADP+ 4-oxidoreductase (L-xylulose-forming), EC 1.1.1.10
   NADP + Xylitol <-> H+ + NADPH + L-Lyxulose  (cytosol)

9. Propane-1,2-diol:NAD+ 1-oxidoreductase, EC 1.1.1.21, 1.1.1.139
   NADP + 1,2-Propanediol <-> H+ + NADPH + Lactaldehyde  (cytosol)

10. Lactaldehyde:NAD+ 1-oxidoreductase, EC 1.1.1.21, 1.1.1.139
   NAD + Lactaldehyde <-> H+ + NADH + 2-Oxopropanal  (cytosol)

11. (R)-Lactaldehyde:NAD+ oxidoreductase, EC 1.1.1.21, 1.1.1.139
   NAD + D-Lactaldehyde <-> H+ + NADH + 2-Oxopropanal  (cytosol)

12. Lactaldehyde:NAD+ 1-oxidoreductase, EC 1.1.1.21, 1.1.1.139
   NAD + L-Lactaldehyde <-> H+ + NADH + 2-Oxopropanal  (cytosol)

13. Alditol:NAD+ 1-oxidoreductase, EC 1.1.1.21, 1.1.1.139
   NAD + Alditol <-> H+ + NADH + Aldose  (cytosol)

14. Alditol:NADP+ 1-oxidoreductase, EC 1.1.1.21, 1.1.1.139
   NADP + Alditol <-> H+ + NADPH + Aldose  (cytosol)

15. galactitol:NAD+ 1-oxidoreductase, EC 1.1.1.21, 1.1.1.139
   H+ + NADH + Galactose <-> NAD + Dulcose  (cytosol)

16. galactitol:NADP+ 1-oxidoreductase, EC 1.1.1.21, 1.1.1.139
   H+ + NADPH + Galactose <-> NADP + Dulcose  (cytosol)

17. galactitol:NAD+ 1-oxidoreductase, EC 1.1.1.21, 1.1.1.139
   H+ + NADH + beta D-Galactose <-> NAD + Dulcose  (cytosol)

18. galactitol:NAD+ 1-oxidoreductase, EC 1.1.1.21, 1.1.1.139
   H+ + NADH + alpha-D-Galactose <-> NAD + Dulcose  (cytosol)

19. galactitol:NADP+ 1-oxidoreductase, EC 1.1.1.21, 1.1.1.139
   H+ + NADPH + beta D-Galactose <-> NADP + Dulcose  (cytosol)

20. galactitol:NADP+ 1-oxidoreductase, EC 1.1.1.21, 1.1.1.139
   H+ + NADPH + alpha-D-Galactose <-> NADP + Dulcose  (cytosol)

21. xylitol:NADP+ oxidoreductase, EC 1.1.1.21, 1.1.1.139
   NADP + Xylitol <-> H+ + NADPH + alpha-D-Xylose  (cytosol)

22. xylitol:NADP+ oxidoreductase, EC 1.1.1.21, 1.1.1.139
   NADP + Xylitol <-> H+ + NADPH + beta-D-Xylose  (cytosol)

23. L-Arabitol:NAD+ 1-oxidoreductase, EC 1.1.1.21, 1.1.1.139
   NAD + L-Lyxitol <-> H+ + NADH + beta-L-Arabinose  (cytosol)

24. L-Arabitol:NADP+ 1-oxidoreductase, EC 1.1.1.21, 1.1.1.139
   NADP + L-Lyxitol <-> H+ + NADPH + beta-L-Arabinose  (cytosol)

25. L-Arabitol:NAD+ 1-oxidoreductase, EC 1.1.1.21, 1.1.1.139
   NAD + L-Lyxitol <-> H+ + NADH + alpha-L-Arabinose  (cytosol)

26. L-Arabitol:NADP+ 1-oxidoreductase, EC 1.1.1.21, 1.1.1.139
   NADP + L-Lyxitol <-> H+ + NADPH + alpha-L-Arabinose  (cytosol)

27. Propane-1,2-diol:NAD+ 1-oxidoreductase, EC 1.1.1.21, 1.1.1.139
   NADP + (2S)-propane-1,2-diol <-> H+ + NADPH + L-Lactaldehyde  (cytosol)

28. Propane-1,2-diol:NAD+ 1-oxidoreductase, EC 1.1.1.21, 1.1.1.139
   NADP + (R)-1,2-Propanediol <-> H+ + NADPH + D-Lactaldehyde  (cytosol)

Subsystem: L-arabinose degradation II